Pathway: Biosynthesis of secondary metabolites - Endozoicomonas montiporae (part 1 of 3)
KEGG pathway emp01110
Organism: Endozoicomonas montiporae (Prokaryotes > Bacteria > other Gammaproteobacteria > Endozoicomonas)
Projected from a reference pathway through KEGG orthologs, so not all of it need apply to this organism.
Class: Pathway map

[Heme biosynthesis, plants and bacteria, glutamate => heme (module M00121, complete in this genome)]
1) L-Glutamate <=> L-Glutamyl-tRNA(Glu). tRNA(Glu) + L-Glutamate + ATP <=> L-Glutamyl-tRNA(Glu) + Diphosphate + AMP (R05578, EC 6.1.1.17). Catalysed by glutamyl-tRNA synthetase: earS (EZMO1_3663).
2) L-Glutamyl-tRNA(Glu) <=> (S)-4-Amino-5-oxopentanoate. L-Glutamyl-tRNA(Glu) + NADPH + H+ <=> (S)-4-Amino-5-oxopentanoate + tRNA(Glu) + NADP+ (R04109, EC 1.2.1.70). Catalysed by glutamyl-tRNA reductase: hemA (EZMO1_3836).
3) (S)-4-Amino-5-oxopentanoate <=> 5-Aminolevulinate. 5-Aminolevulinate <=> (S)-4-Amino-5-oxopentanoate (R02272, EC 5.4.3.8). Catalysed by glutamate-1-semialdehyde 2,1-aminomutase: hemL (EZMO1_4412).
4) 5-Aminolevulinate <=> Porphobilinogen. 2 5-Aminolevulinate <=> Porphobilinogen + 2 H2O (R00036, EC 4.2.1.24). Catalysed by porphobilinogen synthase: hemB (EZMO1_4744).
5) Porphobilinogen <=> Hydroxymethylbilane. 4 Porphobilinogen + H2O <=> Hydroxymethylbilane + 4 Ammonia (R00084, EC 2.5.1.61). Catalysed by hydroxymethylbilane synthase: hemC (EZMO1_0431).
6) Hydroxymethylbilane <=> Uroporphyrinogen III. Hydroxymethylbilane <=> Uroporphyrinogen III + H2O (R03165, EC 4.2.1.75). Catalysed by uroporphyrinogen-III synthase: hemD (EZMO1_0430).
7) Uroporphyrinogen III <=> Coproporphyrinogen III. Uroporphyrinogen III <=> Coproporphyrinogen III + 4 CO2 (R03197, EC 4.1.1.37). Catalysed by uroporphyrinogen decarboxylase: hemE (EZMO1_3928).
8) Coproporphyrinogen III <=> Protoporphyrinogen IX. Coproporphyrinogen III + Oxygen <=> Protoporphyrinogen IX + 2 CO2 + 2 H2O (R03220, EC 1.3.3.3). Catalysed by coproporphyrinogen III oxidase: hem6 (EZMO1_0032). Alternatively: Coproporphyrinogen III + 2 S-Adenosyl-L-methionine <=> Protoporphyrinogen IX + 2 CO2 + 2 L-Methionine + 2 5'-Deoxyadenosine (R06895, EC 1.3.98.3). Catalysed by oxygen-independent coproporphyrinogen III oxidase: hemN2 (EZMO1_3312).
9) Protoporphyrinogen IX <=> Protoporphyrin. Protoporphyrinogen IX + 3 Quinone <=> Protoporphyrin + 3 Hydroquinone (R09489, EC 1.3.5.3). Catalysed by menaquinone-dependent protoporphyrinogen oxidase: hemG (EZMO1_3265).
10) Protoporphyrin <=> Heme. Protoporphyrin + Fe2+ <=> Heme + 2 H+ (R00310, EC 4.98.1.1). Catalysed by protoporphyrin/coproporphyrin ferrochelatase: hemH (EZMO1_3850).

[Valine/isoleucine biosynthesis, pyruvate => valine / 2-oxobutanoate => isoleucine (module M00019, complete in this genome)]
1) Pyruvate <=> (S)-2-Acetolactate. (S)-2-Acetolactate + CO2 <=> 2 Pyruvate (R00226, EC 2.2.1.6). Catalysed by acetolactate synthase I/II/III large subunit: ilvI (EZMO1_0562), ilvB1 (EZMO1_1109), ilvB2 (EZMO1_2347); acetolactate synthase I/III small subunit: ilvH (EZMO1_0563); acetolactate synthase II small subunit: ilvM (EZMO1_1108).
2) (S)-2-Acetolactate <=> 3-Hydroxy-3-methyl-2-oxobutanoic acid (R05071, EC 1.1.1.86). Catalysed by ketol-acid reductoisomerase: ilvC (EZMO1_0565).
3) 3-Hydroxy-3-methyl-2-oxobutanoic acid <=> (R)-2,3-Dihydroxy-3-methylbutanoate. (R)-2,3-Dihydroxy-3-methylbutanoate + NADP+ <=> 3-Hydroxy-3-methyl-2-oxobutanoic acid + NADPH + H+ (R04440, EC 1.1.1.86). Catalysed by ketol-acid reductoisomerase: ilvC.
- Alternative to steps 2-3: (S)-2-Acetolactate => (R)-2,3-Dihydroxy-3-methylbutanoate. (R)-2,3-Dihydroxy-3-methylbutanoate + NADP+ <=> (S)-2-Acetolactate + NADPH + H+ (R04439, EC 1.1.1.86). Catalysed by ketol-acid reductoisomerase: ilvC.
4) (R)-2,3-Dihydroxy-3-methylbutanoate <=> 3-Methyl-2-oxobutanoic acid. (R)-2,3-Dihydroxy-3-methylbutanoate <=> 3-Methyl-2-oxobutanoic acid + H2O (R04441, EC 4.2.1.9). Catalysed by dihydroxy-acid dehydratase: ilvD (EZMO1_0940).
5) 3-Methyl-2-oxobutanoic acid <=> L-Valine. L-Valine + 2-Oxoglutarate <=> 3-Methyl-2-oxobutanoic acid + L-Glutamate (R01214, EC 2.6.1.42). Catalysed by branched-chain amino acid aminotransferase: ilvE (EZMO1_0470).
6) New starting compound: 2-Oxobutanoate <=> (S)-2-Aceto-2-hydroxybutanoate. Pyruvate + 2-Oxobutanoate <=> (S)-2-Aceto-2-hydroxybutanoate + CO2 (R08648, EC 2.2.1.6). Catalysed by acetolactate synthase I/II/III large subunit: ilvI, ilvB1, ilvB2; acetolactate synthase I/III small subunit: ilvH; acetolactate synthase II small subunit: ilvM.
7) (S)-2-Aceto-2-hydroxybutanoate <=> (R)-3-Hydroxy-3-methyl-2-oxopentanoate (R05069, EC 1.1.1.86). Catalysed by ketol-acid reductoisomerase: ilvC.
8) (R)-3-Hydroxy-3-methyl-2-oxopentanoate <=> (R)-2,3-Dihydroxy-3-methylpentanoate. (R)-2,3-Dihydroxy-3-methylpentanoate + NADP+ <=> (R)-3-Hydroxy-3-methyl-2-oxopentanoate + NADPH + H+ (R05068, EC 1.1.1.86). Catalysed by ketol-acid reductoisomerase: ilvC.
9) (R)-2,3-Dihydroxy-3-methylpentanoate <=> (S)-3-Methyl-2-oxopentanoic acid. (R)-2,3-Dihydroxy-3-methylpentanoate <=> (S)-3-Methyl-2-oxopentanoic acid + H2O (R05070, EC 4.2.1.9). Catalysed by dihydroxy-acid dehydratase: ilvD.
10) (S)-3-Methyl-2-oxopentanoic acid <=> L-Isoleucine. L-Isoleucine + 2-Oxoglutarate <=> (S)-3-Methyl-2-oxopentanoic acid + L-Glutamate (R02199, EC 2.6.1.42). Catalysed by branched-chain amino acid aminotransferase: ilvE.

[Histidine biosynthesis, PRPP => histidine (module M00026, complete in this genome)]
1) 5-Phospho-alpha-D-ribose 1-diphosphate <=> 1-(5-Phospho-D-ribosyl)-ATP. 1-(5-Phospho-D-ribosyl)-ATP + Diphosphate <=> ATP + 5-Phospho-alpha-D-ribose 1-diphosphate (R01071, EC 2.4.2.17). Catalysed by ATP phosphoribosyltransferase: his1 (EZMO1_4105); ATP phosphoribosyltransferase regulatory subunit: hisZ (EZMO1_0502).
2) 1-(5-Phospho-D-ribosyl)-ATP <=> Phosphoribosyl-AMP. 1-(5-Phospho-D-ribosyl)-ATP + H2O <=> Phosphoribosyl-AMP + Diphosphate (R04035, EC 3.6.1.31). Catalysed by phosphoribosyl-ATP pyrophosphohydrolase: hisE (EZMO1_3951).
3) Phosphoribosyl-AMP <=> 5-(5-Phospho-D-ribosylaminoformimino)-1-(5-phosphoribosyl)-imidazole-4-carboxamide. Phosphoribosyl-AMP + H2O <=> 5-(5-Phospho-D-ribosylaminoformimino)-1-(5-phosphoribosyl)-imidazole-4-carboxamide (R04037, EC 3.5.4.19). Catalysed by phosphoribosyl-AMP cyclohydrolase: hisI (EZMO1_3952).
4) 5-(5-Phospho-D-ribosylaminoformimino)-1-(5-phosphoribosyl)-imidazole-4-carboxamide <=> N-(5'-Phospho-D-1'-ribulosylformimino)-5-amino-1-(5''-phospho-D-ribosyl)-4-imidazolecarboxamide (R04640, EC 5.3.1.16). Catalysed by phosphoribosylformimino-5-aminoimidazole carboxamide ribotide isomerase: hisA (EZMO1_1099).
5) N-(5'-Phospho-D-1'-ribulosylformimino)-5-amino-1-(5''-phospho-D-ribosyl)-4-imidazolecarboxamide <=> D-erythro-1-(Imidazol-4-yl)glycerol 3-phosphate. N-(5'-Phospho-D-1'-ribulosylformimino)-5-amino-1-(5''-phospho-D-ribosyl)-4-imidazolecarboxamide + L-Glutamine <=> D-erythro-1-(Imidazol-4-yl)glycerol 3-phosphate + 1-(5'-Phosphoribosyl)-5-amino-4-imidazolecarboxamide + L-Glutamate (R04558, EC 4.3.2.10). Catalysed by imidazole glycerol-phosphate synthase subunit HisF: hisF (EZMO1_4878); imidazole glycerol-phosphate synthase subunit HisH: hisH (EZMO1_4880).
6) D-erythro-1-(Imidazol-4-yl)glycerol 3-phosphate <=> 3-(Imidazol-4-yl)-2-oxopropyl phosphate. D-erythro-1-(Imidazol-4-yl)glycerol 3-phosphate <=> 3-(Imidazol-4-yl)-2-oxopropyl phosphate + H2O (R03457, EC 4.2.1.19). Catalysed by imidazoleglycerol-phosphate dehydratase: hisB (EZMO1_4881).
7) 3-(Imidazol-4-yl)-2-oxopropyl phosphate <=> L-Histidinol phosphate. L-Histidinol phosphate + 2-Oxoglutarate <=> 3-(Imidazol-4-yl)-2-oxopropyl phosphate + L-Glutamate (R03243, EC 2.6.1.9). Catalysed by histidinol-phosphate aminotransferase: hisC1 (EZMO1_2733), hisC2 (EZMO1_4612).
8) L-Histidinol phosphate <=> L-Histidinol. Reaction R03013. No gene is listed for this step.
9) L-Histidinol <=> L-Histidinal. L-Histidinol + NAD+ <=> L-Histidinal + NADH + H+ (R03012, EC 1.1.1.23). Catalysed by histidinol dehydrogenase: hisD (EZMO1_4104).
10) L-Histidinal <=> L-Histidine. L-Histidinal + H2O + NAD+ <=> L-Histidine + NADH + H+ (R01163, EC 1.1.1.23). Catalysed by histidinol dehydrogenase: hisD.

[Menaquinone biosynthesis, chorismate (+ polyprenyl-PP) => menaquinol (module M00116, complete in this genome)]
1) Chorismate <=> Isochorismate (R01717, EC 5.4.4.2). Catalysed by menaquinone-specific isochorismate synthase: menF (EZMO1_3283).
2) Isochorismate <=> 2-Succinyl-5-enolpyruvyl-6-hydroxy-3-cyclohexene-1-carboxylate. Isochorismate + 2-Oxoglutarate <=> 2-Succinyl-5-enolpyruvyl-6-hydroxy-3-cyclohexene-1-carboxylate + CO2 (R08165, EC 2.2.1.9). Catalysed by 2-succinyl-5-enolpyruvyl-6-hydroxy-3-cyclohexene-1-carboxylate synthase: menD (EZMO1_3282).
3) 2-Succinyl-5-enolpyruvyl-6-hydroxy-3-cyclohexene-1-carboxylate <=> (1R,6R)-6-Hydroxy-2-succinylcyclohexa-2,4-diene-1-carboxylate. 2-Succinyl-5-enolpyruvyl-6-hydroxy-3-cyclohexene-1-carboxylate <=> (1R,6R)-6-Hydroxy-2-succinylcyclohexa-2,4-diene-1-carboxylate + Pyruvate (R08166, EC 4.2.99.20). Catalysed by 2-succinyl-6-hydroxy-2,4-cyclohexadiene-1-carboxylate synthase: menH (EZMO1_3281).
4) (1R,6R)-6-Hydroxy-2-succinylcyclohexa-2,4-diene-1-carboxylate <=> 2-Succinylbenzoate. 2-Succinylbenzoate + H2O <=> (1R,6R)-6-Hydroxy-2-succinylcyclohexa-2,4-diene-1-carboxylate (R04031, EC 4.2.1.113). Catalysed by o-succinylbenzoate synthase: menC (EZMO1_3280).
5) 2-Succinylbenzoate <=> 2-Succinylbenzoyl-CoA. ATP + 2-Succinylbenzoate + CoA <=> AMP + Diphosphate + 2-Succinylbenzoyl-CoA (R04030, EC 6.2.1.26). Catalysed by o-succinylbenzoate---CoA ligase: menE (EZMO1_3279).
6) 2-Succinylbenzoyl-CoA <=> 1,4-Dihydroxy-2-naphthoyl-CoA. 2-Succinylbenzoyl-CoA <=> 1,4-Dihydroxy-2-naphthoyl-CoA + H2O (R07263, EC 4.1.3.36). Catalysed by naphthoate synthase: menB (EZMO1_2677).
7) 1,4-Dihydroxy-2-naphthoyl-CoA <=> 1,4-Dihydroxy-2-naphthoate. 1,4-Dihydroxy-2-naphthoyl-CoA + H2O <=> 1,4-Dihydroxy-2-naphthoate + CoA (R07262, EC 3.1.2.28). Catalysed by 1,4-dihydroxy-2-naphthoyl-CoA hydrolase: menI (EZMO1_4617).
8) 1,4-Dihydroxy-2-naphthoate + all-trans-Polyprenyl diphosphate <=> Demethylmenaquinol. all-trans-Polyprenyl diphosphate + 1,4-Dihydroxy-2-naphthoate <=> Demethylmenaquinol + Diphosphate + CO2 (R10757, EC 2.5.1.74). Catalysed by 1,4-dihydroxy-2-naphthoate polyprenyltransferase: menA (EZMO1_1658).
9) Demethylmenaquinol <=> Menaquinol. Demethylmenaquinol + S-Adenosyl-L-methionine <=> Menaquinol + S-Adenosyl-L-homocysteine (R09736, EC 2.1.1.163). Catalysed by demethylmenaquinone methyltransferase / 2-methoxy-6-polyprenyl-1,4-benzoquinol methylase: ubiE2 (EZMO1_3955).

[Ubiquinone biosynthesis, prokaryotes, chorismate (+ polyprenyl-PP) => ubiquinol (module M00117, complete in this genome)]
1) Chorismate <=> 4-Hydroxybenzoate. 4-Hydroxybenzoate + Pyruvate <=> Chorismate (R01302, EC 4.1.3.40). Catalysed by chorismate lyase: ubiC (EZMO1_4798).
2) 4-Hydroxybenzoate + all-trans-Polyprenyl diphosphate <=> 4-Hydroxy-3-polyprenylbenzoate. all-trans-Polyprenyl diphosphate + 4-Hydroxybenzoate <=> 4-Hydroxy-3-polyprenylbenzoate + Diphosphate (R05000, EC 2.5.1.39). Catalysed by 4-hydroxybenzoate polyprenyltransferase: ubiA (EZMO1_4799).
3) 4-Hydroxy-3-polyprenylbenzoate <=> 2-Polyprenylphenol. 2-Polyprenylphenol + CO2 <=> 4-Hydroxy-3-polyprenylbenzoate (R04985, EC 4.1.1.98). Catalysed by 4-hydroxy-3-polyprenylbenzoate decarboxylase: ubiD (EZMO1_0118); flavin prenyltransferase: ubiX (EZMO1_0911).
4) 2-Polyprenylphenol <=> 2-Polyprenyl-6-hydroxyphenol. 2-Polyprenylphenol + NADPH + H+ + Oxygen <=> 2-Polyprenyl-6-hydroxyphenol + NADP+ + H2O (R08768, EC 1.14.13.240). Catalysed by 2-polyprenylphenol 6-hydroxylase: ubiI (EZMO1_4499).
5) 2-Polyprenyl-6-hydroxyphenol <=> 2-Polyprenyl-6-methoxyphenol. 2-Polyprenyl-6-hydroxyphenol + S-Adenosyl-L-methionine <=> 2-Polyprenyl-6-methoxyphenol + S-Adenosyl-L-homocysteine (R08769, EC 2.1.1.222). Catalysed by 2-polyprenyl-6-hydroxyphenyl methylase / 3-demethylubiquinone-9 3-methyltransferase: ubiG1 (EZMO1_2737).
6) 2-Polyprenyl-6-methoxyphenol <=> 2-Methoxy-6-all-trans-polyprenyl-1,4-benzoquinol. 2-Polyprenyl-6-methoxyphenol + Oxygen <=> 2-Methoxy-6-all-trans-polyprenyl-1,4-benzoquinol + H2O (R12658, EC 1.14.13.-). Catalysed by 2-octaprenyl-6-methoxyphenol hydroxylase: ubiH (EZMO1_4500).
7) 2-Methoxy-6-all-trans-polyprenyl-1,4-benzoquinol <=> 5-Methoxy-2-methyl-3-(all-trans-polyprenyl)benzene-1,4-diol. S-Adenosyl-L-methionine + 2-Methoxy-6-all-trans-polyprenyl-1,4-benzoquinol <=> S-Adenosyl-L-homocysteine + 5-Methoxy-2-methyl-3-(all-trans-polyprenyl)benzene-1,4-diol (R09737, EC 2.1.1.201). Catalysed by demethylmenaquinone methyltransferase / 2-methoxy-6-polyprenyl-1,4-benzoquinol methylase: ubiE2.
8) 5-Methoxy-2-methyl-3-(all-trans-polyprenyl)benzene-1,4-diol <=> 3-Demethylubiquinol. 5-Methoxy-2-methyl-3-(all-trans-polyprenyl)benzene-1,4-diol + Reduced acceptor + Oxygen <=> 3-Demethylubiquinol + Acceptor + H2O (R12067, EC 1.14.99.60). Catalysed by 3-demethoxyubiquinol 3-hydroxylase: ubiF (EZMO1_0110).
9) 3-Demethylubiquinol <=> Ubiquinol. S-Adenosyl-L-methionine + 3-Demethylubiquinol <=> S-Adenosyl-L-homocysteine + Ubiquinol (R12657, EC 2.1.1.64). Catalysed by 2-polyprenyl-6-hydroxyphenyl methylase / 3-demethylubiquinone-9 3-methyltransferase: ubiG1.

[C5 isoprenoid biosynthesis, non-mevalonate pathway (module M00096, complete in this genome)]
1) D-Glyceraldehyde 3-phosphate + Pyruvate <=> 1-Deoxy-D-xylulose 5-phosphate. Pyruvate + D-Glyceraldehyde 3-phosphate <=> 1-Deoxy-D-xylulose 5-phosphate + CO2 (R05636, EC 2.2.1.7). Catalysed by 1-deoxy-D-xylulose-5-phosphate synthase: dxs (EZMO1_4389).
2) 1-Deoxy-D-xylulose 5-phosphate <=> 2-C-Methyl-D-erythritol 4-phosphate. 2-C-Methyl-D-erythritol 4-phosphate + NADP+ <=> 1-Deoxy-D-xylulose 5-phosphate + NADPH + H+ (R05688, EC 1.1.1.267). Catalysed by 1-deoxy-D-xylulose-5-phosphate reductoisomerase: dxr (EZMO1_2027).
3) 2-C-Methyl-D-erythritol 4-phosphate <=> 4-(Cytidine 5'-diphospho)-2-C-methyl-D-erythritol. 2-C-Methyl-D-erythritol 4-phosphate + CTP <=> 4-(Cytidine 5'-diphospho)-2-C-methyl-D-erythritol + Diphosphate (R05633, EC 2.7.7.60). Catalysed by 2-C-methyl-D-erythritol 4-phosphate cytidylyltransferase: ispD (EZMO1_2048).
4) 4-(Cytidine 5'-diphospho)-2-C-methyl-D-erythritol <=> 2-Phospho-4-(cytidine 5'-diphospho)-2-C-methyl-D-erythritol. 4-(Cytidine 5'-diphospho)-2-C-methyl-D-erythritol + ATP <=> 2-Phospho-4-(cytidine 5'-diphospho)-2-C-methyl-D-erythritol + ADP (R05634, EC 2.7.1.148). Catalysed by 4-diphosphocytidyl-2-C-methyl-D-erythritol kinase: ispE (EZMO1_3833).
5) 2-Phospho-4-(cytidine 5'-diphospho)-2-C-methyl-D-erythritol <=> 2-C-Methyl-D-erythritol 2,4-cyclodiphosphate. 2-Phospho-4-(cytidine 5'-diphospho)-2-C-methyl-D-erythritol <=> 2-C-Methyl-D-erythritol 2,4-cyclodiphosphate + CMP (R05637, EC 4.6.1.12). Catalysed by 2-C-methyl-D-erythritol 2,4-cyclodiphosphate synthase: ispF (EZMO1_2049).
6) 2-C-Methyl-D-erythritol 2,4-cyclodiphosphate <=> 1-Hydroxy-2-methyl-2-butenyl 4-diphosphate. 2-C-Methyl-D-erythritol 2,4-cyclodiphosphate + 2 Reduced ferredoxin <=> 1-Hydroxy-2-methyl-2-butenyl 4-diphosphate + H2O + 2 Oxidized ferredoxin (R08689, EC 1.17.7.1). Catalysed by (E)-4-hydroxy-3-methylbut-2-enyl-diphosphate synthase: ispG (EZMO1_4859). Alternatively: 1-Hydroxy-2-methyl-2-butenyl 4-diphosphate + H2O + Oxidized flavodoxin <=> 2-C-Methyl-D-erythritol 2,4-cyclodiphosphate + Reduced flavodoxin (R10859, EC 1.17.7.3). Catalysed by (E)-4-hydroxy-3-methylbut-2-enyl-diphosphate synthase: ispG.
7) 1-Hydroxy-2-methyl-2-butenyl 4-diphosphate <=> Isopentenyl diphosphate. 1-Hydroxy-2-methyl-2-butenyl 4-diphosphate + 2 Reduced ferredoxin + 2 H+ <=> Isopentenyl diphosphate + 2 Oxidized ferredoxin + H2O (R05884, EC 1.17.7.4). Catalysed by 4-hydroxy-3-methylbut-2-en-1-yl diphosphate reductase: ispH (EZMO1_1534).
8) Isopentenyl diphosphate <=> Dimethylallyl diphosphate (R01123, EC 5.3.3.2). Catalysed by isopentenyl-diphosphate Delta-isomerase: idi (EZMO1_3211).

[Siroheme biosynthesis, glutamyl-tRNA => siroheme (module M00846, complete in this genome)]
1) L-Glutamyl-tRNA(Glu) <=> (S)-4-Amino-5-oxopentanoate. Reaction R04109 (hemA), as in step 2 of module M00121.
2) (S)-4-Amino-5-oxopentanoate <=> 5-Aminolevulinate. Reaction R02272 (hemL), as in step 3 of module M00121.
3) 5-Aminolevulinate <=> Porphobilinogen. Reaction R00036 (hemB), as in step 4 of module M00121.
4) Porphobilinogen <=> Hydroxymethylbilane. Reaction R00084 (hemC), as in step 5 of module M00121.
5) Hydroxymethylbilane <=> Uroporphyrinogen III. Reaction R03165 (hemD), as in step 6 of module M00121.
6) Uroporphyrinogen III <=> Precorrin 2. 2 S-Adenosyl-L-methionine + Uroporphyrinogen III <=> 2 S-Adenosyl-L-homocysteine + Precorrin 2 (R03194, EC 2.1.1.107). Catalysed by uroporphyrin-III C-methyltransferase / precorrin-2 dehydrogenase / sirohydrochlorin ferrochelatase: cysG (EZMO1_2219); uroporphyrin-III C-methyltransferase: hemX (EZMO1_0429).
7) Precorrin 2 <=> Sirohydrochlorin. Precorrin 2 + NAD+ <=> Sirohydrochlorin + NADH + H+ (R03947, EC 1.3.1.76). Catalysed by uroporphyrin-III C-methyltransferase / precorrin-2 dehydrogenase / sirohydrochlorin ferrochelatase: cysG.
8) Sirohydrochlorin <=> Siroheme. Siroheme + 2 H+ <=> Fe2+ + Sirohydrochlorin (R02864, EC 4.99.1.4). Catalysed by uroporphyrin-III C-methyltransferase / precorrin-2 dehydrogenase / sirohydrochlorin ferrochelatase: cysG.

[Shikimate pathway, phosphoenolpyruvate + erythrose-4P => chorismate (module M00022, complete in this genome)]
1) Phosphoenolpyruvate + D-Erythrose 4-phosphate <=> 2-Dehydro-3-deoxy-D-arabino-heptonate 7-phosphate. Phosphoenolpyruvate + D-Erythrose 4-phosphate + H2O <=> 2-Dehydro-3-deoxy-D-arabino-heptonate 7-phosphate + Orthophosphate (R01826, EC 2.5.1.54). Catalysed by 3-deoxy-7-phosphoheptulonate synthase: aroG (EZMO1_2376), aroF (EZMO1_3367).
2) 2-Dehydro-3-deoxy-D-arabino-heptonate 7-phosphate <=> 3-Dehydroquinate. 2-Dehydro-3-deoxy-D-arabino-heptonate 7-phosphate <=> 3-Dehydroquinate + Orthophosphate (R03083, EC 4.2.3.4). Catalysed by 3-dehydroquinate synthase: aroB (EZMO1_3931).
3) 3-Dehydroquinate <=> 3-Dehydroshikimate. 3-Dehydroquinate <=> 3-Dehydroshikimate + H2O (R03084, EC 4.2.1.10). Catalysed by 3-dehydroquinate dehydratase II: aroQ (EZMO1_3919).
4) 3-Dehydroshikimate <=> Shikimate. Shikimate + NADP+ <=> 3-Dehydroshikimate + NADPH + H+ (R02413, EC 1.1.1.25). Catalysed by shikimate dehydrogenase: aroE (EZMO1_0033).
5) Shikimate <=> Shikimate 3-phosphate. ATP + Shikimate <=> ADP + Shikimate 3-phosphate (R02412, EC 2.7.1.71). Catalysed by shikimate kinase: aroK (EZMO1_3932).
6) Shikimate 3-phosphate <=> 5-O-(1-Carboxyvinyl)-3-phosphoshikimate. Phosphoenolpyruvate + Shikimate 3-phosphate <=> Orthophosphate + 5-O-(1-Carboxyvinyl)-3-phosphoshikimate (R03460, EC 2.5.1.19). Catalysed by cyclohexadieny/prephenate dehydrogenase / 3-phosphoshikimate 1-carboxyvinyltransferase: aroA (EZMO1_2732).
7) 5-O-(1-Carboxyvinyl)-3-phosphoshikimate <=> Chorismate. 5-O-(1-Carboxyvinyl)-3-phosphoshikimate <=> Chorismate + Orthophosphate (R01714, EC 4.2.3.5). Catalysed by chorismate synthase: aroC (EZMO1_2826).

[Tryptophan biosynthesis, chorismate => tryptophan (module M00023, complete in this genome)]
1) Chorismate <=> Anthranilate. Chorismate + Ammonia <=> Anthranilate + Pyruvate + H2O (R00985, EC 4.1.3.27). Catalysed by anthranilate synthase component I: trpE (EZMO1_3682); anthranilate synthase component II: trpG (EZMO1_3683). Alternatively: Chorismate + L-Glutamine <=> Anthranilate + Pyruvate + L-Glutamate (R00986, EC 4.1.3.27). Catalysed by anthranilate synthase component I: trpE; anthranilate synthase component II: trpG.
2) Anthranilate <=> N-(5-Phospho-D-ribosyl)anthranilate. N-(5-Phospho-D-ribosyl)anthranilate + Diphosphate <=> Anthranilate + 5-Phospho-alpha-D-ribose 1-diphosphate (R01073, EC 2.4.2.18). Catalysed by anthranilate phosphoribosyltransferase: trpD (EZMO1_3684).
3) N-(5-Phospho-D-ribosyl)anthranilate <=> 1-(2-Carboxyphenylamino)-1-deoxy-D-ribulose 5-phosphate (R03509, EC 5.3.1.24). Catalysed by phosphoribosylanthranilate isomerase: trpF (EZMO1_2802).
4) 1-(2-Carboxyphenylamino)-1-deoxy-D-ribulose 5-phosphate <=> Indoleglycerol phosphate. 1-(2-Carboxyphenylamino)-1-deoxy-D-ribulose 5-phosphate <=> Indoleglycerol phosphate + CO2 + H2O (R03508, EC 4.1.1.48). Catalysed by indole-3-glycerol phosphate synthase: trpC (EZMO1_3685).
5) Indoleglycerol phosphate <=> L-Tryptophan. L-Serine + Indoleglycerol phosphate <=> L-Tryptophan + D-Glyceraldehyde 3-phosphate + H2O (R02722, EC 4.2.1.20). Catalysed by tryptophan synthase alpha chain: trpA (EZMO1_2800); tryptophan synthase beta chain: trpB2 (EZMO1_0637), trpB (EZMO1_2801).

[Glyoxylate cycle (module M00012, complete in this genome)]
1) Acetyl-CoA + Oxaloacetate <=> Citrate. Citrate + CoA <=> Acetyl-CoA + H2O + Oxaloacetate (R00351, EC 2.3.3.1, 2.3.3.5). Catalysed by citrate synthase: cisY (EZMO1_1648); 2-methylcitrate synthase: prpC (EZMO1_2384).
2) Citrate <=> cis-Aconitate. Citrate <=> cis-Aconitate + H2O (R01325, EC 4.2.1.3). Catalysed by aconitate hydratase 2 / 2-methylisocitrate dehydratase: acnB (EZMO1_2763).
3) cis-Aconitate <=> Isocitrate. Isocitrate <=> cis-Aconitate + H2O (R01900, EC 4.2.1.3). Catalysed by aconitate hydratase 2 / 2-methylisocitrate dehydratase: acnB.
4) Isocitrate <=> Glyoxylate. Isocitrate <=> Succinate + Glyoxylate (R00479, EC 4.1.3.1). Catalysed by isocitrate/methylisocitrate lyase: icl (EZMO1_3421).
5) Acetyl-CoA + Glyoxylate <=> (S)-Malate. (S)-Malate + CoA <=> Acetyl-CoA + H2O + Glyoxylate (R00472, EC 2.3.3.9). Catalysed by malate synthase: masZ (EZMO1_3418).
6) (S)-Malate <=> Oxaloacetate. (S)-Malate + NAD+ <=> Oxaloacetate + NADH + H+ (R00342, EC 1.1.1.37). Catalysed by malate dehydrogenase: mdh (EZMO1_4490).

[Threonine biosynthesis, aspartate => homoserine => threonine (module M00018, complete in this genome)]
1) L-Aspartate <=> 4-Phospho-L-aspartate. ATP + L-Aspartate <=> ADP + 4-Phospho-L-aspartate (R00480, EC 2.7.2.4). Catalysed by aspartate kinase: lysC (EZMO1_1974).
2) 4-Phospho-L-aspartate <=> L-Aspartate 4-semialdehyde. L-Aspartate 4-semialdehyde + Orthophosphate + NADP+ <=> 4-Phospho-L-aspartate + NADPH + H+ (R02291, EC 1.2.1.11). Catalysed by aspartate-semialdehyde dehydrogenase: asd1 (EZMO1_2805), asd2 (EZMO1_2813).
3) L-Aspartate 4-semialdehyde <=> L-Homoserine. L-Homoserine + NAD+ <=> L-Aspartate 4-semialdehyde + NADH + H+ (R01773, EC 1.1.1.3). Catalysed by homoserine dehydrogenase: dhoM (EZMO1_1942). Alternatively: L-Homoserine + NADP+ <=> L-Aspartate 4-semialdehyde + NADPH + H+ (R01775, EC 1.1.1.3). Catalysed by homoserine dehydrogenase: dhoM.
4) L-Homoserine <=> O-Phospho-L-homoserine. ATP + L-Homoserine <=> ADP + O-Phospho-L-homoserine (R01771, EC 2.7.1.39). Catalysed by phosphoserine / homoserine phosphotransferase: thrH (EZMO1_2380); homoserine kinase type II: thrB2 (EZMO1_0075).
5) O-Phospho-L-homoserine <=> L-Threonine. O-Phospho-L-homoserine + H2O <=> L-Threonine + Orthophosphate (R01466, EC 4.2.3.1). Catalysed by threonine synthase: thrC (EZMO1_1941).

[Leucine biosynthesis, 2-oxoisovalerate => 2-oxoisocaproate (module M00432, complete in this genome)]
1) 3-Methyl-2-oxobutanoic acid + Acetyl-CoA <=> alpha-Isopropylmalate. alpha-Isopropylmalate + CoA <=> Acetyl-CoA + 3-Methyl-2-oxobutanoic acid + H2O (R01213, EC 2.3.3.13). Catalysed by 2-isopropylmalate synthase: leu1 (EZMO1_3853).
2) alpha-Isopropylmalate <=> (2R,3S)-3-Isopropylmalate. alpha-Isopropylmalate <=> 2-Isopropylmaleate + H2O (R03968, EC 4.2.1.33). Catalysed by 3-isopropylmalate/(R)-2-methylmalate dehydratase large subunit: leuC (EZMO1_2816); 3-isopropylmalate/(R)-2-methylmalate dehydratase small subunit: leuD (EZMO1_2815). Then: (2R,3S)-3-Isopropylmalate <=> 2-Isopropylmaleate + H2O (R04001, EC 4.2.1.33). Catalysed by 3-isopropylmalate/(R)-2-methylmalate dehydratase large subunit: leuC; 3-isopropylmalate/(R)-2-methylmalate dehydratase small subunit: leuD.
3) (2R,3S)-3-Isopropylmalate => 4-Methyl-2-oxopentanoate. (2R,3S)-3-Isopropylmalate + NAD+ <=> (2S)-2-Isopropyl-3-oxosuccinate + NADH + H+ (R04426, EC 1.1.1.85). Catalysed by 3-isopropylmalate dehydrogenase: leuB (EZMO1_2814). Then: 4-Methyl-2-oxopentanoate + CO2 <=> (2S)-2-Isopropyl-3-oxosuccinate (R01652). Non-enzymatic.

[C10-C20 isoprenoid biosynthesis, bacteria (module M00364, complete in this genome)]
1) Dimethylallyl diphosphate + Isopentenyl diphosphate <=> Geranyl diphosphate. Dimethylallyl diphosphate + Isopentenyl diphosphate <=> Diphosphate + Geranyl diphosphate (R01658, EC 2.5.1.1). Catalysed by geranylgeranyl diphosphate synthase, type II: ispA (EZMO1_4388).
2) Geranyl diphosphate + Isopentenyl diphosphate <=> trans,trans-Farnesyl diphosphate. Geranyl diphosphate + Isopentenyl diphosphate <=> Diphosphate + trans,trans-Farnesyl diphosphate (R02003, EC 2.5.1.10). Catalysed by geranylgeranyl diphosphate synthase, type II: ispA.
3) trans,trans-Farnesyl diphosphate + Isopentenyl diphosphate <=> Geranylgeranyl diphosphate. trans,trans-Farnesyl diphosphate + Isopentenyl diphosphate <=> Diphosphate + Geranylgeranyl diphosphate (R02061, EC 2.5.1.29). Catalysed by geranylgeranyl diphosphate synthase, type II: ispA.

[Cysteine biosynthesis, serine => cysteine (module M00021, complete in this genome)]
1) L-Serine <=> O-Acetyl-L-serine. L-Serine + Acetyl-CoA <=> O-Acetyl-L-serine + CoA (R00586, EC 2.3.1.30). Catalysed by serine O-acetyltransferase: cysE (EZMO1_1882).
2) O-Acetyl-L-serine + Hydrogen sulfide <=> L-Cysteine. O-Acetyl-L-serine + Hydrogen sulfide <=> L-Cysteine + Acetate (R00897, EC 2.5.1.47). Catalysed by cysteine synthase: cysK1 (EZMO1_1101), cysK2 (EZMO1_2366).

[Riboflavin biosynthesis, plants and bacteria, GTP => riboflavin/FMN/FAD (module M00125, partly present)]
1) GTP <=> 2,5-Diamino-6-(5-phospho-D-ribosylamino)pyrimidin-4(3H)-one. GTP + 4 H2O <=> Formate + 2,5-Diamino-6-(5-phospho-D-ribosylamino)pyrimidin-4(3H)-one + 2 Orthophosphate (R00425, EC 3.5.4.25). Catalysed by GTP cyclohydrolase II: ribA (EZMO1_4390); 3,4-dihydroxy 2-butanone 4-phosphate synthase / GTP cyclohydrolase II: ribBA (EZMO1_4395).
2) 2,5-Diamino-6-(5-phospho-D-ribosylamino)pyrimidin-4(3H)-one <=> 5-Amino-6-(5'-phosphoribosylamino)uracil. 2,5-Diamino-6-(5-phospho-D-ribosylamino)pyrimidin-4(3H)-one + H2O <=> 5-Amino-6-(5'-phosphoribosylamino)uracil + Ammonia (R03459, EC 3.5.4.26). Catalysed by diaminohydroxyphosphoribosylaminopyrimidine deaminase / 5-amino-6-(5-phosphoribosylamino)uracil reductase: ribD (EZMO1_4397).
